Phenylalanine, tyrosine and tryptophan biosynthesis in an organism or community that the file does not name
Subsystem of iBsu1103 (opencobra/m_model_collection), a genome-scale metabolic model of an organism or community that the file does not name. It holds 19 reactions and 21 genes.
The model file names no subsystems; reactions are grouped by the subsystem or pathway that their identifiers have in BiGG, VMH, KEGG or MetaCyc, so a group may be only a fragment of its pathway.

1. Phosphoenolpyruvate:D-erythrose-4-phosphate (rxn01332), EC 2.5.1.54, 4.1.2.15
   Phosphoenolpyruvate + H2O + D-Erythrose4-phosphate → DAHP + H+ + Phosphate  (cytosol)
   Genes: peg.2978

2. 2-Dehydro-3-deoxy-D-arabino-heptonate 7-phosphate phosphate-lyase (rxn02212), EC 4.2.3.4
   DAHP → 5-Dehydroquinate + Phosphate + H+  (cytosol)
   Genes: peg.2274

3. 3-Dehydroquinate hydro-lyase (rxn02213), EC 4.2.1.10
   5-Dehydroquinate → 3-Dehydroshikimate + H2O  (cytosol)
   Genes: peg.2312 or peg.2451

4. Shikimate:NADP+ 5-oxidoreductase (rxn01740), EC 1.1.1.25, 1.1.1.282
   NADP + Shikimate ⇌ NADPH + H+ + 3-Dehydroshikimate  (cytosol)
   Genes: peg.2569

5. ATP:shikimate 3-phosphotransferase (rxn01739), EC 2.7.1.71
   ATP + Shikimate ⇌ 3-phosphoshikimate + ADP  (cytosol)
   Genes: peg.316

6. Phosphoenolpyruvate:3-phosphoshikimate (rxn02476), EC 2.5.1.19
   Phosphoenolpyruvate + 3-phosphoshikimate ⇌ 5-O--1-Carboxyvinyl-3-phosphoshikimate + H+ + Phosphate  (cytosol)
   Genes: peg.2264

7. 5-O-(1-Carboxyvinyl)-3-phosphoshikimate phosphate-lyase (rxn01255), EC 4.2.3.5
   5-O--1-Carboxyvinyl-3-phosphoshikimate → Chorismate + Phosphate + H+  (cytosol)
   Genes: peg.2275

8. Chorismate pyruvate-lyase (amino-accepting) (rxn00727), EC 4.1.3.27
   Chorismate + L-Glutamine → Pyruvate + Anthranilate + L-Glutamate + H+  (cytosol)
   Genes: peg.75 and peg.2272

9. N-(5-Phospho-D-ribosyl)anthranilate:pyrophosphate (rxn00791), EC 2.4.2.18
   PRPP + Anthranilate → N-5-phosphoribosyl-anthranilate + PPi  (cytosol)
   Genes: peg.2271

10. N-(5-Phospho-beta-D-ribosyl)anthranilate ketol-isomerase (rxn02508), EC 5.3.1.24
   N-5-phosphoribosyl-anthranilate ⇌ 1-(2-carboxyphenylamino)-1-deoxyribulose 5-phosphate  (cytosol)
   Genes: peg.2269

11. 1-(2-Carboxyphenylamino)-1-deoxy-D-ribulose-5-phosphate (rxn02507), EC 4.1.1.48
   H+ + 1-(2-carboxyphenylamino)-1-deoxyribulose 5-phosphate → Indoleglycerol phosphate + CO2 + H2O  (cytosol)
   Genes: peg.2270

12. (1S,2R)-1-C-(indol-3-yl)glycerol 3-phosphate (rxn01682), EC 4.1.2.8, 4.2.1.20
   Indoleglycerol phosphate ⇌ Glyceraldehyde3-phosphate + indol  (cytosol)
   Genes: peg.2267 and peg.2268

13. L-Serine hydro-lyase (adding indoleglycerol-phosphate) (rxn00474), EC 4.2.1.122, 4.2.1.20
   L-Serine + indol ⇌ L-Tryptophan + H2O  (cytosol)
   Genes: peg.2267 and peg.2268

14. Chorismate pyruvatemutase (rxn01256), EC 5.4.99.5
   Chorismate → Prephenate  (cytosol)
   Genes: peg.2273 or peg.2794 or peg.2978

15. Prephenate hydro-lyase (decarboxylating) (rxn01000), EC 4.2.1.51, 4.2.1.91
   H+ + Prephenate → CO2 + H2O + Phenylpyruvate  (cytosol)
   Genes: peg.2793

16. Prephenate:NAD+ oxidoreductase(decarboxylating) (rxn01268), EC 1.3.1.12
   NAD + Prephenate → NADH + p-hydroxyphenylpyruvate + CO2  (cytosol)
   Genes: peg.2265

17. L-Aspartate:2-oxoglutarate aminotransferase (rxn01270), EC 2.6.1.57, 2.6.1.78
   Oxaloacetate + Pretyrosine ⇌ L-Aspartate + Prephenate  (cytosol)
   Genes: peg.2266

18. Chorismate pyruvate-lyase (amino-accepting) (rxn00726), EC 4.1.3.27
   NH3 + Chorismate → Pyruvate + Anthranilate + H2O + H+  (cytosol)
   Genes: peg.2272 and peg.75

19. L-Arogenate hydro-lyase (decarboxylating) (rxn00490), EC 4.2.1.51, 4.2.1.91
   Pretyrosine + H+ → CO2 + H2O + L-Phenylalanine  (cytosol)
   Genes: GROWMATCH

Genes: peg.2264, peg.2274, peg.75, peg.2272, peg.2978, peg.2267, peg.2268, peg.316, peg.2269, peg.2273, peg.2794, peg.2569, peg.2270, peg.2312, peg.2451, peg.2793, peg.2271, peg.2275, peg.2265, peg.2266, GROWMATCH